One subsystem of AGORA2 Vibrio fluvialis I21563, a genome-scale metabolic model of Vibrio fluvialis I21563, version 2.01: 161 reactions and 100 genes.

1. Demand for ATP, Cytosolic
   ATP + H2O -> ADP + H+ + phosphate  (cytosol)

2. DNA replication
   -> DNA replication  (cytosol)
   Genes: (g.210315.CDS.1272) and (g.210315.CDS.488) and (g.210315.CDS.664) and (g.210315.CDS.697) and (g.210315.CDS.457) and (g.210315.CDS.1410) and (g.210315.CDS.2823) and (g.210315.CDS.2677) and (g.210315.CDS.1857) and (g.210315.CDS.2108) and (g.210315.CDS.2886) and (g.210315.CDS.2261) and (g.210315.CDS.3522) and (g.210315.CDS.2378) and (g.210315.CDS.2836 or g.210315.CDS.3272) and (g.210315.CDS.3848)

3. Protein biosynthesis
   -> Protein biosynthesis  (cytosol)
   Genes: (g.210315.CDS.797) and (g.210315.CDS.1885) and (g.210315.CDS.3284) and (g.210315.CDS.800) and (g.210315.CDS.366 or g.210315.CDS.2364) and (g.210315.CDS.52) and (g.210315.CDS.605) and (g.210315.CDS.1105) and (g.210315.CDS.4011) and (g.210315.CDS.2569) and (g.210315.CDS.386) and (g.210315.CDS.2689) and (g.210315.CDS.3410) and (g.210315.CDS.109) and (g.210315.CDS.3792) and (g.210315.CDS.686) and (g.210315.CDS.2968) and (g.210315.CDS.3367) and (g.210315.CDS.39) and (g.210315.CDS.1668) and (g.210315.CDS.1528) and (g.210315.CDS.1265) and (g.210315.CDS.76) and (g.210315.CDS.1325 or g.210315.CDS.1022) and (g.210315.CDS.2142) and (g.210315.CDS.533) and (g.210315.CDS.267) and (g.210315.CDS.3102) and (g.210315.CDS.2881) and (g.210315.CDS.501) and (g.210315.CDS.524) and (g.210315.CDS.717) and (g.210315.CDS.1897) and (g.210315.CDS.2731) and (g.210315.CDS.359) and (g.210315.CDS.3983) and (g.210315.CDS.414) and (g.210315.CDS.3228) and (g.210315.CDS.1287) and (g.210315.CDS.1698) and (g.210315.CDS.2039) and (g.210315.CDS.722) and (g.210315.CDS.487) and (g.210315.CDS.1820) and (g.210315.CDS.229) and (g.210315.CDS.838) and (g.210315.CDS.1288) and (g.210315.CDS.521) and (g.210315.CDS.710) and (g.210315.CDS.393) and (g.210315.CDS.8) and (g.210315.CDS.3973) and (g.210315.CDS.2819) and (g.210315.CDS.1211) and (g.210315.CDS.505) and (g.210315.CDS.150) and (g.210315.CDS.795) and (g.210315.CDS.5) and (g.210315.CDS.170) and (g.210315.CDS.2078) and (g.210315.CDS.2283) and (g.210315.CDS.226) and (g.210315.CDS.237) and (g.210315.CDS.777) and (g.210315.CDS.3498) and (g.210315.CDS.667) and (g.210315.CDS.709) and (g.210315.CDS.37) and (g.210315.CDS.238) and (g.210315.CDS.3598)

4. RNA transcription
   -> RNA transcription  (cytosol)
   Genes: (g.210315.CDS.1155) and (g.210315.CDS.3384) and (g.210315.CDS.3574) and (g.210315.CDS.1784) and (g.210315.CDS.3864) and (g.210315.CDS.836) and (g.210315.CDS.439) and (g.210315.CDS.556) and (g.210315.CDS.3783) and (g.210315.CDS.343) and (g.210315.CDS.1588)

Boundary reactions, cytosol, leaves the system: 2-(Hydroxymethyl)phenol; 4-Hydroxy-benzyl alcohol; 5-deoxyribose; 5-Methylthio-D-ribose; Hydroquinone; L-homocysteine; KDO(2)-lipid IV(A) with laurate.

Boundary reactions, cytosol, both ways: 4,5-dihydroxy-2,3-pentanedione; Produced biomass.

Boundary reactions, extracellular space, both ways: meso-2,6-Diaminoheptanedioate; 2-Demethylmenaquinone 8; 2-Hydroxyphenylacetate; L-dopa; 3-methyl-2-oxopentanoate; 4-Aminobenzoate; 5-hydroxy-L-tryptophan; Acetate; Acetaldehyde; N-acetyl-D-glucosamine; Adenosine; Adenosylcobalamin; 2-Oxoglutarate; L-alanine; L-alanyl-L-aspartate; L-alanyl-L-glutamine; L-alanyl-L-glutamate; L-alanylglycine; L-alanyl-L-histidine; L-alanyl-L-leucine; L-alanyl-L-threonine; L-arabinose; Arbutin; L-arginine; L-aspartate; calcium(2+); Cob(I)alamin; Cob(II)alamin; Cadmium; L-cysteinylglycine; Choline; Citrate; Chloride; Carbon dioxide; Co2+; cytosine; Cu2+; Cytidine; 2-deoxyadenosine; Deoxycytidine; Deoxyguanosine; Deoxyinosine; Dopamine; 2-deoxy-D-ribose; Deoxyuridine; Ethanolamine; Ethanol; Fe2+; Fe3+; Folate; Formate; D-Fructose; Fumarate; D-Galactose; galactitol; D-Galacturonate; D-Glucosamine; D-glucose; D-gluconate; D-glucuronate; L-glutamate; Glycyl-L-asparagine; Glycyl-L-aspartate; glycine betaine; Glycerol; Glycerol 3-phosphate; Gly-Cys; Glycyl-L-glutamine; Glycyl-L-glutamate; Glycylleucine; Glycyl-L-methionine; Glycylphenylalanine; Glycylproline; Glycyl-L-tyrosine; Guanine; proton; Water; Hexadecanoate (n-C16:0); Hg2+; L-histidine; Hypoxanthine; L-isoleucine; Inosine; potassium; D-lactate; L-lactate; L-leucine; L-lysine; L-malate; Maltose; Maltohexaose; maltotriose; D-Mannose; mannotriose (beta-1,4); D-Methionine; L-methionine; L-methionyl-L-alanine; L-Methionine Sulfoxide; magnesium; Mn2+; D-Mannitol; Sodium; Ammonium; Nitrite; Nitrate; O2; octadecanoate (n-C18:0); Ornithine; oxalate(2-); Lead; L-phenylalanine; Protoheme; hydrogenphosphate; (R)-Pantothenate; Propionate; Diphosphate; Phenylpropanoate; L-proline; Putrescine; Pyridoxamine; Pyridoxal; Pyridoxine; Pyruvate; Ubiquinone-8; D-ribose; Salicin; D-glucitol; L-serine; Siroheme; sulfate; Spermidine; Serotonin; Succinate; Sucrose; Taurine; Thiamin; Thymidine; trimethylamine; Trimethylamine N-oxide; Trehalose; Tryptamine; tetradecanoate (n-C14:0); L-tyrosine; uracil; Uridine; L-valine; Xanthine; Zinc.

Genes: g.210315.CDS.1272, g.210315.CDS.488, g.210315.CDS.664, g.210315.CDS.697, g.210315.CDS.457, g.210315.CDS.1410, g.210315.CDS.2823, g.210315.CDS.2677, g.210315.CDS.1857, g.210315.CDS.2108, g.210315.CDS.2886, g.210315.CDS.2261, g.210315.CDS.3522, g.210315.CDS.2378, g.210315.CDS.2836, g.210315.CDS.3272, g.210315.CDS.3848, g.210315.CDS.797, g.210315.CDS.1885, g.210315.CDS.3284, g.210315.CDS.800, g.210315.CDS.366, g.210315.CDS.2364, g.210315.CDS.52, g.210315.CDS.605, g.210315.CDS.1105, g.210315.CDS.4011, g.210315.CDS.2569, g.210315.CDS.386, g.210315.CDS.2689, g.210315.CDS.3410, g.210315.CDS.109, g.210315.CDS.3792, g.210315.CDS.686, g.210315.CDS.2968, g.210315.CDS.3367, g.210315.CDS.39, g.210315.CDS.1668, g.210315.CDS.1528, g.210315.CDS.1265, g.210315.CDS.76, g.210315.CDS.1325, g.210315.CDS.1022, g.210315.CDS.2142, g.210315.CDS.533, g.210315.CDS.267, g.210315.CDS.3102, g.210315.CDS.2881, g.210315.CDS.501, g.210315.CDS.524, g.210315.CDS.717, g.210315.CDS.1897, g.210315.CDS.2731, g.210315.CDS.359, g.210315.CDS.3983, g.210315.CDS.414, g.210315.CDS.3228, g.210315.CDS.1287, g.210315.CDS.1698, g.210315.CDS.2039, g.210315.CDS.722, g.210315.CDS.487, g.210315.CDS.1820, g.210315.CDS.229, g.210315.CDS.838, g.210315.CDS.1288, g.210315.CDS.521, g.210315.CDS.710, g.210315.CDS.393, g.210315.CDS.8, g.210315.CDS.3973, g.210315.CDS.2819, g.210315.CDS.1211, g.210315.CDS.505, g.210315.CDS.150, g.210315.CDS.795, g.210315.CDS.5, g.210315.CDS.170, g.210315.CDS.2078, g.210315.CDS.2283, g.210315.CDS.226, g.210315.CDS.237, g.210315.CDS.777, g.210315.CDS.3498, g.210315.CDS.667, g.210315.CDS.709, g.210315.CDS.37, g.210315.CDS.238, g.210315.CDS.3598, g.210315.CDS.1155, g.210315.CDS.3384, g.210315.CDS.3574, g.210315.CDS.1784, g.210315.CDS.3864, g.210315.CDS.836, g.210315.CDS.439, g.210315.CDS.556, g.210315.CDS.3783, g.210315.CDS.343, g.210315.CDS.1588

Subsystem: Exchange/demand reaction